# Arginine biosynthesis - Microbacterium sp. PAMC21962
KEGG pathway micp00220
Organism: Microbacterium sp. PAMC21962 (Prokaryotes > Bacteria > Actinomycetota > Microbacterium)
Projected from a reference pathway through KEGG orthologs, so not all of it need apply to this organism.
Only part of this genome's gene assignments is listed here.
Class: Metabolism > Amino acid metabolism

Reactions:
N-Acetyl-L-glutamate 5-phosphate => N-Acetyl-L-glutamate 5-semialdehyde. N-Acetyl-L-glutamate 5-semialdehyde + Orthophosphate + NADP+ <=> N-Acetyl-L-glutamate 5-phosphate + NADPH + H+ (R03443, EC 1.2.1.38). Catalysed by N-acetyl-gamma-glutamyl-phosphate reductase: argC (KY498_00365).
L-Citrulline + L-Aspartate => N-(L-Arginino)succinate. ATP + L-Citrulline + L-Aspartate <=> AMP + Diphosphate + N-(L-Arginino)succinate (R01954, EC 6.3.4.5). Catalysed by argininosuccinate synthase: argG (KY498_12370).

Modules complete in this genome:
Ornithine-ammonia cycle (M00978)
